Arginine and Proline Metabolism in Escherichia coli str. K-12 substr. MG1655
Subsystem of annotated_iML1515_irreversible_V0_AlterDfv2 (MauxFear/MAFBA), a genome-scale metabolic model of Escherichia coli str. K-12 substr. MG1655. It holds 44 reactions and 41 genes.

1. Adenosylmethionine decarboxylase (ADMDC), EC 4.1.1.50
   H+ + S-Adenosyl-L-methionine → S-Adenosylmethioninamine + CO2  (cytosol)
   Genes: speD [b0120]

2. Spermidine synthase (SPMS), EC 2.5.1.16
   S-Adenosylmethioninamine + Putrescine → H+ + 5-Methylthioadenosine + Spermidine  (cytosol)
   Genes: speE [b0121]

3. Methylthioadenosine nucleosidase (MTAN), EC 3.2.2.9
   5-Methylthioadenosine + H2O → 5-Methylthio-D-ribose + Adenine  (cytosol)
   Genes: mtn [b0159]

4. Glutathionylspermidine synthetase (GSPMDS), EC 6.3.1.8
   Reduced glutathione + ATP + Spermidine → H+ + ADP + Phosphate + Glutathionylspermidine  (cytosol)
   Genes: gss [b2988]

5. Glutathionylspermidine amidase (GSPMDA), EC 3.5.1.78
   Glutathionylspermidine + H2O → Reduced glutathione + Spermidine  (cytosol)
   Genes: gss [b2988]

6. Spermidine acetyltransferase (SPMDAT1), EC 2.3.1.57
   Acetyl-CoA + Spermidine → H+ + N1-Acetylspermidine + Coenzyme A  (cytosol)
   Genes: speG [b1584]

7. Spermidine acetyltransferase (N8) (SPMDAT2), EC 2.3.1.57
   Acetyl-CoA + Spermidine → H+ + N8-Acetylspermidine + Coenzyme A  (cytosol)
   Genes: speG [b1584]

8. Aminopropylcadaverine synthase (APCS), EC 2.5.1.16
   1,5-Diaminopentane + S-Adenosylmethioninamine → H+ + 5-Methylthioadenosine + N-3-aminopropyl-1,5-diaminopentane  (cytosol)
   Genes: speE [b0121]

9. Carbamoyl-phosphate synthase (glutamine-hydrolysing) (CBPS), EC 6.3.5.5
   2 ATP + L-Glutamine + Bicarbonate + H2O → 2 H+ + 2 ADP + Phosphate + Carbamoyl phosphate + L-Glutamate  (cytosol)
   Genes: carA [b0032] and carB [b0033]

10. Ornithine carbamoyltransferase (OCBT_f), EC 2.1.3.3
   Carbamoyl phosphate + Ornithine → H+ + L-Citrulline + Phosphate  (cytosol)
   Genes: argI [b4254] or argF [b0273]

11. Argininosuccinate synthase (ARGSS), EC 6.3.4.5
   L-Citrulline + L-Aspartate + ATP → H+ + N(omega)-(L-Arginino)succinate + Diphosphate + AMP  (cytosol)
   Genes: argG [b3172]

12. Argininosuccinate lyase (ARGSL_f), EC 4.3.2.1
   N(omega)-(L-Arginino)succinate → L-Arginine + Fumarate  (cytosol)
   Genes: argH [b3960]

13. Arginine decarboxylase (ARGDC), EC 4.1.1.19
   H+ + L-Arginine → Agmatine + CO2  (cytosol)
   Genes: adiA [b4117]

14. Agmatinase (AGMT), EC 3.5.3.11
   H2O + Agmatine → Urea + Putrescine  (cytosol)
   Genes: speB [b2937]

15. Putrescine Transaminase (PTRCTA), EC 2.6.1.82
   2-Oxoglutarate + Putrescine → 4-Aminobutanal + L-Glutamate  (cytosol)
   Genes: patA [b3073]

16. Aminobutyraldehyde dehydrogenase (ABUTD), EC 1.2.1.19
   Nicotinamide adenine dinucleotide + 4-Aminobutanal + H2O → 2 H+ + 4-Aminobutanoate + Nicotinamide adenine dinucleotide - reduced  (cytosol)
   Genes: patD [b1444]

17. 4-aminobutyrate transaminase (ABTA), EC 2.6.1.19
   2-Oxoglutarate + 4-Aminobutanoate → L-Glutamate + Succinic semialdehyde  (cytosol)
   Genes: gabT [b2662] or puuE [b1302]

18. Glutamate 5-kinase (GLU5K), EC 2.7.2.11
   ATP + L-Glutamate → ADP + L-Glutamate 5-phosphate  (cytosol)
   Genes: proB [b0242]

19. Glutamate-5-semialdehyde dehydrogenase (G5SD), EC 1.2.1.41
   H+ + Nicotinamide adenine dinucleotide phosphate - reduced + L-Glutamate 5-phosphate → Phosphate + Nicotinamide adenine dinucleotide phosphate + L-Glutamate 5-semialdehyde  (cytosol)
   Genes: proA [b0243]

20. L-glutamate 5-semialdehyde dehydratase (spontaneous) (G5SADs)
   L-Glutamate 5-semialdehyde → H+ + 1-Pyrroline-5-carboxylate + H2O  (cytosol)
   Genes: none (spontaneous)

21. 1-pyrroline-5-carboxylate dehydrogenase (P5CD), EC 1.2.1.88
   Nicotinamide adenine dinucleotide + 1-Pyrroline-5-carboxylate + 2 H2O → H+ + L-Glutamate + Nicotinamide adenine dinucleotide - reduced  (cytosol)
   Genes: putA [b1014]

22. N-acetylglutamate synthase (ACGS), EC 2.3.1.1
   Acetyl-CoA + L-Glutamate → H+ + N-Acetyl-L-glutamate + Coenzyme A  (cytosol)
   Genes: argA [b2818]

23. Acetylglutamate kinase (ACGK), EC 2.7.2.8
   ATP + N-Acetyl-L-glutamate → ADP + N-Acetyl-L-glutamyl 5-phosphate  (cytosol)
   Genes: argB [b3959]

24. N-acetyl-g-glutamyl-phosphate reductase (AGPR_b), EC 1.2.1.38
   H+ + Nicotinamide adenine dinucleotide phosphate - reduced + N-Acetyl-L-glutamyl 5-phosphate → N-Acetyl-L-glutamate 5-semialdehyde + Phosphate + Nicotinamide adenine dinucleotide phosphate  (cytosol)
   Genes: argC [b3958]

25. N-acetyl-g-glutamyl-phosphate reductase (AGPR_f), EC 1.2.1.38
   N-Acetyl-L-glutamate 5-semialdehyde + Phosphate + Nicotinamide adenine dinucleotide phosphate → H+ + Nicotinamide adenine dinucleotide phosphate - reduced + N-Acetyl-L-glutamyl 5-phosphate  (cytosol)
   Genes: argC [b3958]

26. Acetylornithine transaminase (ACOTA_b), EC 2.6.1.19, 2.6.1.81
   N-Acetyl-L-glutamate 5-semialdehyde + L-Glutamate → 2-Oxoglutarate + N2-Acetyl-L-ornithine  (cytosol)
   Genes: astC [b1748] or argD [b3359] or gabT [b2662] or puuE [b1302]

27. Acetylornithine deacetylase (ACODA), EC 3.5.1.16
   N2-Acetyl-L-ornithine + H2O → Acetate + Ornithine  (cytosol)
   Genes: argE [b3957]

28. Ornithine Decarboxylase (ORNDC), EC 4.1.1.17
   H+ + Ornithine → Putrescine + CO2  (cytosol)
   Genes: speC [b2965] or speF [b0693]

29. Acetylornithine transaminase (ACOTA_f), EC 2.6.1.81
   2-Oxoglutarate + N2-Acetyl-L-ornithine → N-Acetyl-L-glutamate 5-semialdehyde + L-Glutamate  (cytosol)
   Genes: astC [b1748] or argD [b3359] or gabT [b2662] or puuE [b1302]

30. Succinylornithine transaminase (SOTA), EC 2.6.1.81
   2-Oxoglutarate + N2-Succinyl-L-ornithine → N2-Succinyl-L-glutamate 5-semialdehyde + L-Glutamate  (cytosol)
   Genes: astC [b1748]

31. Succinylglutamic semialdehyde dehydrogenase (SGSAD), EC 1.2.1.71
   N2-Succinyl-L-glutamate 5-semialdehyde + Nicotinamide adenine dinucleotide + H2O → 2 H+ + N2-Succinyl-L-glutamate + Nicotinamide adenine dinucleotide - reduced  (cytosol)
   Genes: astD [b1746]

32. Succinylglutamate desuccinylase (SGDS), EC 3.5.1.96
   H2O + N2-Succinyl-L-glutamate → L-Glutamate + Succinate  (cytosol)
   Genes: astE [b1744]

33. Pyrroline-5-carboxylate reductase (P5CR), EC 1.5.1.2
   2 H+ + 1-Pyrroline-5-carboxylate + Nicotinamide adenine dinucleotide phosphate - reduced → Nicotinamide adenine dinucleotide phosphate + L-Proline  (cytosol)
   Genes: proC [b0386]

34. Proline dehydrogenase (q8) (PROD3), EC 1.5.5.2
   Ubiquinone-8 + L-Proline → H+ + Ubiquinol-8 + 1-Pyrroline-5-carboxylate  (cytosol)
   Genes: putA [b1014]

35. Succinate-semialdehyde dehydrogenase (NAD) (SSALx), EC 1.2.1.16
   Nicotinamide adenine dinucleotide + H2O + Succinic semialdehyde → 2 H+ + Succinate + Nicotinamide adenine dinucleotide - reduced  (cytosol)
   Genes: sad [b1525]

36. Succinate-semialdehyde dehydrogenase (NADP) (SSALy), EC 1.2.1.16
   Nicotinamide adenine dinucleotide phosphate + H2O + Succinic semialdehyde → 2 H+ + Succinate + Nicotinamide adenine dinucleotide phosphate - reduced  (cytosol)
   Genes: sad [b1525] or gabD [b2661]

37. Gamma-hydroxybutyrate dehydrogenase (NADH) (GHBDHx_f), EC 1.1.1.373
   H+ + Nicotinamide adenine dinucleotide - reduced + Succinic semialdehyde → Nicotinamide adenine dinucleotide + Gamma-hydroxybutyrate  (cytosol)
   Genes: yihU [b3882]

38. Gamma-hydroxybutyrate dehydrogenase (NADH) (GHBDHx_b), EC 1.1.1.373
   Nicotinamide adenine dinucleotide + Gamma-hydroxybutyrate → H+ + Nicotinamide adenine dinucleotide - reduced + Succinic semialdehyde  (cytosol)
   Genes: yihU [b3882]

39. Arginine succinyltransferase (AST), EC 2.3.1.109
   L-Arginine + Succinyl-CoA → H+ + N2-Succinyl-L-arginine + Coenzyme A  (cytosol)
   Genes: astA [b1747]

40. Succinylarginine dihydrolase (SADH), EC 3.5.3.23
   2 H+ + 2 H2O + N2-Succinyl-L-arginine → N2-Succinyl-L-ornithine + 2 Ammonium + CO2  (cytosol)
   Genes: astB [b1745]

41. Argininosuccinate lyase (ARGSL_b), EC 4.3.2.1
   L-Arginine + Fumarate → N(omega)-(L-Arginino)succinate  (cytosol)
   Genes: argH [b3960]

42. Ornithine carbamoyltransferase (OCBT_b), EC 2.1.3.3
   H+ + L-Citrulline + Phosphate → Carbamoyl phosphate + Ornithine  (cytosol)
   Genes: argI [b4254] or argF [b0273]

43. Arginine decarboxylase (ARGDCpp), EC 4.1.1.19
   H+ + L-Arginine → Agmatine + CO2  (periplasm)
   Genes: speA [b2938]

44. Aminopeptidase (pro-gly) (AMPTASEPG), EC 3.4.11.2
   L-Prolinylglycine + H2O → Glycine + L-Proline  (cytosol)
   Genes: pepB [b2523] or pepN [b0932] or pepA [b4260] or pepD [b0237]